guanosine nucleotides degradation III in an organism or community that the file does not name
Subsystem of SRR22360832_bin.9 (ParkinsonLab/Chicken_microbiome), a genome-scale metabolic model of an organism or community that the file does not name. It holds 11 reactions and 2 genes.
The model file names no subsystems; reactions are grouped by the subsystem or pathway that their identifiers have in BiGG, VMH, KEGG or MetaCyc, so a group may be only a fragment of its pathway.

reaction | equation | compartment | EC | gene rule | PMID
Adenosine:phosphate alpha-D-ribosyltransferase | Phosphate + Adenosine <-> Adenine + Ribose 1-phosphate | cytosol | 2.4.2.1 | k141_229687_11223_11918 | -
Deoxyadenosine:orthophosphate ribosyltransferase | Phosphate + Deoxyadenosine <-> Adenine + deoxyribose-1-phosphate | cytosol | 2.4.2.1 | k141_229687_11223_11918 | -
Deoxyguanosine:orthophosphate ribosyltransferase | Phosphate + Deoxyguanosine <-> Guanine + deoxyribose-1-phosphate | cytosol | 2.4.2.2, 2.4.2.4 | k141_229687_11223_11918 or k141_233268_3814_4995 | -
guanosine:phosphate alpha-D-ribosyltransferase | Phosphate + Guanosine <-> Ribose 1-phosphate + Guanine | cytosol | 2.4.2.1 | k141_229687_11223_11918 | -
inosine:phosphate alpha-D-ribosyltransferase | Phosphate + Inosine <-> Ribose 1-phosphate + HYXN | cytosol | 2.4.2.1 | k141_229687_11223_11918 | -
Deoxyinosine:orthophosphate ribosyltransferase | Phosphate + Deoxyinosine <-> HYXN + deoxyribose-1-phosphate | cytosol | 2.4.2.2, 2.4.2.4 | k141_229687_11223_11918 or k141_233268_3814_4995 | -
deoxyuridine:orthophosphate 2-deoxy-D-ribosyltransferase | Phosphate + Deoxyuridine <-> deoxyribose-1-phosphate + Uracil | cytosol | 2.4.2.2, 2.4.2.4 | k141_229687_11223_11918 or k141_233268_3814_4995 | -
purine-nucleoside:phosphate ribosyltransferase | Phosphate + Nebularine <-> Ribose 1-phosphate + Purine | cytosol | 2.4.2.1 | k141_229687_11223_11918 | -
N-Ribosylnicotinamide:orthophosphate ribosyltransferase | Phosphate + N-Ribosylnicotinamide -> H+ + Ribose 1-phosphate + Nicotinamide | cytosol | 2.4.2.1 | k141_229687_11223_11918 | -
Nicotinate D-ribonucleoside:orthophosphate ribosyltransferase | Phosphate + Nicotinate D-ribonucleoside -> H+ + Ribose 1-phosphate + Niacin | cytosol | 2.4.2.1 | k141_229687_11223_11918 | -
Xanthosine:orthophosphate ribosyltransferase | Phosphate + Xanthosine -> Ribose 1-phosphate + XAN | cytosol | 2.4.2.1 | k141_229687_11223_11918 | -